A KEGG organism pathway
Organism: Synechocystis sp. PCC 6803 PCC-N (Prokaryotes > Bacteria > Cyanobacteriota > Synechocystis)
Genes are placed on KEGG's reference pathway by orthology. The organism may not use every step.

Reaction sequence 1
Step 1: beta-D-Glucose 6-phosphate => D-Glucono-1,5-lactone 6-phosphate. beta-D-Glucose 6-phosphate + NADP+ <=> D-Glucono-1,5-lactone 6-phosphate + NADPH + H+ (R02736, EC 1.1.1.363, 1.1.1.49). Catalysed by glucose-6-phosphate 1-dehydrogenase: zwf (SYNPCCN_0876). Alternatively: beta-D-Glucose 6-phosphate + NAD+ <=> D-Glucono-1,5-lactone 6-phosphate + NADH + H+ (R10907, EC 1.1.1.363). Catalysed by glucose-6-phosphate 1-dehydrogenase: zwf.
Step 2: D-Glucono-1,5-lactone 6-phosphate => 6-Phospho-D-gluconate. D-Glucono-1,5-lactone 6-phosphate + H2O <=> 6-Phospho-D-gluconate (R02035, EC 3.1.1.31). Catalysed by 6-phosphogluconolactonase: pgl (SYNPCCN_3020).
Step 3: 6-Phospho-D-gluconate => D-Ribulose 5-phosphate. 6-Phospho-D-gluconate + NADP+ <=> D-Ribulose 5-phosphate + CO2 + NADPH + H+ (R01528, EC 1.1.1.44). Catalysed by 6-phosphogluconate dehydrogenase: gnd (SYNPCCN_2139). Alternatively: 6-Phospho-D-gluconate + NAD+ <=> D-Ribulose 5-phosphate + CO2 + NADH + H+ (R10221, EC 1.1.1.343). Catalysed by 6-phosphogluconate dehydrogenase: gnd.
Step 4: D-Ribulose 5-phosphate <=> D-Xylulose 5-phosphate (R01529, EC 5.1.3.1). Catalysed by ribulose-phosphate 3-epimerase: cfxE (SYNPCCN_1561).
Step 5: From the product of step 3: D-Ribulose 5-phosphate <=> D-Ribose 5-phosphate. D-Ribose 5-phosphate <=> D-Ribulose 5-phosphate (R01056, EC 5.3.1.6). Catalysed by ribose 5-phosphate isomerase A: rpiA (SYNPCCN_2448); ribose 5-phosphate isomerase B: rpiB (SYNPCCN_1752).
Step 6: D-Ribose 5-phosphate + D-Xylulose 5-phosphate <=> Sedoheptulose 7-phosphate + D-Glyceraldehyde 3-phosphate. Sedoheptulose 7-phosphate + D-Glyceraldehyde 3-phosphate <=> D-Ribose 5-phosphate + D-Xylulose 5-phosphate (R01641, EC 2.2.1.1). Catalysed by transketolase: tktA (SYNPCCN_0735).
Step 7: Sedoheptulose 7-phosphate + D-Glyceraldehyde 3-phosphate <=> D-Erythrose 4-phosphate + D-Fructose 6-phosphate (R08575, EC 2.2.1.2). Catalysed by transaldolase: talB (SYNPCCN_0236).
Step 8: D-Erythrose 4-phosphate + D-Xylulose 5-phosphate <=> D-Fructose 6-phosphate + D-Glyceraldehyde 3-phosphate. D-Fructose 6-phosphate + D-Glyceraldehyde 3-phosphate <=> D-Erythrose 4-phosphate + D-Xylulose 5-phosphate (R01067, EC 2.2.1.1). Catalysed by transketolase: tktA.
Step 9: D-Fructose 6-phosphate <=> alpha-D-Glucose 6-phosphate. alpha-D-Glucose 6-phosphate <=> D-Fructose 6-phosphate (R13199, EC 5.3.1.9). Catalysed by glucose-6-phosphate isomerase: pgi (SYNPCCN_1592).
Step 10: alpha-D-Glucose 6-phosphate <=> beta-D-Glucose 6-phosphate (R02739, EC 5.3.1.9). Catalysed by glucose-6-phosphate isomerase: pgi.

Reaction sequence 2 (genes listed for only part of it)
Step 1: D-Ribulose 5-phosphate + Formaldehyde <=> D-arabino-Hex-3-ulose 6-phosphate. Reaction R05338. No gene is listed for this step.
Step 2: D-arabino-Hex-3-ulose 6-phosphate <=> D-Fructose 6-phosphate. Reaction R05339. No gene is listed for this step.
Step 3: D-Fructose 6-phosphate => D-Fructose 1,6-bisphosphate. ATP + D-Fructose 6-phosphate <=> ADP + D-Fructose 1,6-bisphosphate (R00756, EC 2.7.1.11). Catalysed by ATP-dependent phosphofructokinase / diphosphate-dependent phosphofructokinase: pfkA (SYNPCCN_0269), pfkA (SYNPCCN_2805).
Step 4: D-Fructose 1,6-bisphosphate <=> D-Glyceraldehyde 3-phosphate. D-Fructose 1,6-bisphosphate <=> Glycerone phosphate + D-Glyceraldehyde 3-phosphate (R01068, EC 4.1.2.13). Catalysed by fructose-bisphosphate aldolase, class I: fda (SYNPCCN_1828); fructose-bisphosphate aldolase, class II: fbaA (SYNPCCN_2217).

Further reactions
  2-Dehydro-3-deoxy-6-phospho-D-gluconate <=> D-Glyceraldehyde 3-phosphate + Pyruvate (R05605, EC 4.1.2.14). Catalysed by 2-dehydro-3-deoxyphosphogluconate aldolase / (4S)-4-hydroxy-2-oxoglutarate aldolase: eda (SYNPCCN_2668).
  D-Ribose 5-phosphate <=> 5-Phospho-alpha-D-ribose 1-diphosphate. ATP + D-Ribose 5-phosphate <=> AMP + 5-Phospho-alpha-D-ribose 1-diphosphate (R01049, EC 2.7.6.1). Catalysed by ribose-phosphate pyrophosphokinase: prsA (SYNPCCN_2640).
  D-Xylulose 5-phosphate => D-Glyceraldehyde 3-phosphate. D-Xylulose 5-phosphate + Orthophosphate <=> Acetyl phosphate + D-Glyceraldehyde 3-phosphate + H2O (R01621, EC 4.1.2.9). Catalysed by xylulose-5-phosphate/fructose-6-phosphate phosphoketolase: slr0453 (SYNPCCN_3100).
  D-Fructose 6-phosphate <=> D-Fructose 1,6-bisphosphate. Diphosphate + D-Fructose 6-phosphate <=> Orthophosphate + D-Fructose 1,6-bisphosphate (R00764, EC 2.7.1.90). Catalysed by ATP-dependent phosphofructokinase / diphosphate-dependent phosphofructokinase: pfkA.
  D-Fructose 1,6-bisphosphate => D-Fructose 6-phosphate. D-Fructose 1,6-bisphosphate + H2O <=> D-Fructose 6-phosphate + Orthophosphate (R00762, EC 3.1.3.11). Catalysed by fructose-1,6-bisphosphatase I: fbp (SYNPCCN_1843); fructose-1,6-bisphosphatase II / sedoheptulose-1,7-bisphosphatase: glpX (SYNPCCN_1411).
  alpha-D-Glucose 6-phosphate <=> beta-D-Fructose 6-phosphate (R02740, EC 5.3.1.9). Catalysed by glucose-6-phosphate isomerase: pgi.
  alpha-D-Ribose 1-phosphate <=> D-Ribose 5-phosphate (R01057, EC 5.4.2.2). Catalysed by phosphoglucomutase: pgm (SYNPCCN_3051).
  beta-D-Glucose <=> D-Glucono-1,5-lactone. beta-D-Glucose + NAD+ <=> D-Glucono-1,5-lactone + NADH + H+ (R01520, EC 1.1.1.47). Catalysed by glucose 1-dehydrogenase: gdh (SYNPCCN_1153).
  beta-D-Glucose <=> D-Glucono-1,5-lactone. beta-D-Glucose + NADP+ <=> D-Glucono-1,5-lactone + NADPH + H+ (R01521, EC 1.1.1.47). Catalysed by glucose 1-dehydrogenase: gdh.
  2-Deoxy-D-ribose 5-phosphate <=> D-Glyceraldehyde 3-phosphate. 2-Deoxy-D-ribose 5-phosphate <=> D-Glyceraldehyde 3-phosphate + Acetaldehyde (R01066, EC 4.1.2.4). Catalysed by deoxyribose-phosphate aldolase: deoC (SYNPCCN_1086).

The pathway described above: Pentose phosphate pathway - Synechocystis sp. PCC 6803 PCC-N
KEGG pathway sys00030
Class: Metabolism > Carbohydrate metabolism

The pentose phosphate pathway is a process of glucose turnover that produces NADPH as reducing equivalents and pentoses as essential parts of nucleotides. There are two different phases in the pathway. One is irreversible oxidative phase in which glucose-6P is converted to ribulose-5P by oxidative decarboxylation, and NADPH is generated. The other is reversible non-oxidative phase in which phosphorylated sugars are interconverted to generate xylulose-5P, ribulose-5P, and ribose-5P. Phosphoribosyl pyrophosphate (PRPP) formed from ribose-5P is an activated compound used in the biosynthesis of histidine and purine/pyrimidine nucleotides. This pathway map also shows the Entner-Doudoroff pathway where 6-P-gluconate is dehydrated and then cleaved into pyruvate and glyceraldehyde-3P.

Modules complete in this genome
  Pentose phosphate pathway (Pentose phosphate cycle) (M00004)
  PRPP biosynthesis, ribose-5P => PRPP (M00005)
  Pentose phosphate pathway, oxidative phase, glucose-6P => ribulose-5P (M00006)
  Pentose phosphate pathway, non-oxidative phase, fructose-6P => ribose-5P (M00007)
